Klebsiella_pneumoniae_subsp._pneumoniae_HS11286_Metacyc (JunGeng/Microbiota-D3): TCA cycle V (2-oxoglutarate:ferredoxin oxidoreductase)
Organism: Klebsiella pneumoniae subsp. pneumoniae HS11286
8 reactions and 13 genes.

1. isocitrate lyase (ISOCIT-CLEAV-RXN), EC 4.1.3.1
   D-threo-isocitrate ⇌ glyoxylate + succinate  (system)
   Genes: KPHS_02300 [YP_005224530.1]

2. malate synthase;malate synthase G;Malate synthase G GlcB;malate synthase A (MALSYN-RXN), EC 2.3.3.9
   acetyl-CoA + glyoxylate + H2O → CoA + (S)-malate + H+  (system)
   Genes: KPHS_02290 [YP_005224529.1]

3. fumarase;fumarate hydratase;fumarase C;fumarase A;fumarase B (FUMHYDR-RXN), EC 4.2.1.2
   (S)-malate ⇌ fumarate + H2O  (system)
   Genes: KPHS_24200 [YP_005226720.1] or KPHS_24210 [YP_005226721.1] or KPHS_24530 [YP_005226753.1] or KPHS_31150 [YP_005227415.1]

4. malate dehydrogenase;malate dehydrogenase (NAD-linked);malate dehydrogenase (NAD) (MALATE-DEH-RXN), EC 1.1.1.37
   (S)-malate + NAD+ ⇌ NADH + oxaloacetate + H+  (system)
   Genes: KPHS_47750 [YP_005229075.1]

5. citrate synthase (CITSYN-RXN), EC 2.3.3.16, 2.3.3.1
   acetyl-CoA + oxaloacetate + H2O → citrate + CoA + H+  (system)
   Genes: KPHS_12970 [YP_005225597.1] or KPHS_15630 [YP_005225863.1]

6. citrate hydro-lyase;citrate dehydratase;citrate hydro-lyase (cis-aconitate-forming);aconitase;aconitate hydratase;Cytoplasmic aconitate hydratase (ACONITATEDEHYDR-RXN)
   citrate ⇌ cis-aconitate + H2O  (system)
   Genes: KPHS_08450 [YP_005225145.1] or KPHS_21790 [YP_005226479.1]

7. D-threo-isocitrate hydro-lyase (cis-aconitate-forming);aconitate hydratase;aconitase (ACONITATEHYDR-RXN)
   cis-aconitate + H2O ⇌ D-threo-isocitrate  (system)
   Genes: KPHS_21790 [YP_005226479.1]

8. succinyl-CoA synthetase (ADP-forming);succinate-CoA ligase;Succinyl-CoA ligase;succinyl-CoA ligase (SUCCCOASYN-RXN), EC 6.2.1.5
   ATP + CoA + succinate ⇌ ADP + phosphate + succinyl-CoA  (system)
   Genes: KPHS_15710 [YP_005225871.1] or KPHS_15720 [YP_005225872.1]

Genes: KPHS_02300, KPHS_24200, KPHS_24210, KPHS_24530, KPHS_31150, KPHS_12970, KPHS_15630, KPHS_21790, KPHS_08450, KPHS_15710, KPHS_15720, KPHS_02290, KPHS_47750